A KEGG organism pathway
Organism: Chitinimonas arctica (Prokaryotes > Bacteria > Betaproteobacteria > Chitinimonas) (part 1 of 7)
The steps and any description are KEGG's general ones. This genome's genes are matched to them by orthology.

## Reaction sequence 1
1. Acetyl-[acyl-carrier protein] + Malonyl-[acyl-carrier protein] <=> Acetoacetyl-[acp]. Acetyl-[acyl-carrier protein] + Malonyl-[acyl-carrier protein] <=> Acetoacetyl-[acp] + CO2 + Acyl-carrier protein (R04355, EC 2.3.1.179, 2.3.1.41). Catalysed by 3-oxoacyl-[acyl-carrier-protein] synthase I: FNU76_14780; 3-oxoacyl-[acyl-carrier-protein] synthase II: fabF (FNU76_16895).
2. Acetoacetyl-[acp] <=> (3R)-3-Hydroxybutanoyl-[acyl-carrier protein]. (3R)-3-Hydroxybutanoyl-[acyl-carrier protein] + NADP+ <=> Acetoacetyl-[acp] + NADPH + H+ (R04533, EC 1.1.1.100). Catalysed by 3-oxoacyl-[acyl-carrier protein] reductase: FNU76_05625, fabG (FNU76_16350), fabG (FNU76_16885).
3. (3R)-3-Hydroxybutanoyl-[acyl-carrier protein] <=> But-2-enoyl-[acyl-carrier protein]. (3R)-3-Hydroxybutanoyl-[acyl-carrier protein] <=> But-2-enoyl-[acyl-carrier protein] + H2O (R04428, EC 4.2.1.59). Catalysed by 3-hydroxyacyl-[acyl-carrier-protein] dehydratase: fabZ (FNU76_02040).
4. But-2-enoyl-[acyl-carrier protein] <=> Butyryl-[acp]. Butyryl-[acp] + NAD+ <=> But-2-enoyl-[acyl-carrier protein] + NADH + H+ (R04429, EC 1.3.1.9). Catalysed by enoyl-[acyl-carrier protein] reductase I: fabI (FNU76_04210), fabI (FNU76_17315). Alternatively: Butyryl-[acp] + NADP+ <=> But-2-enoyl-[acyl-carrier protein] + NADPH + H+ (R04430, EC 1.3.1.10). Catalysed by enoyl-[acyl-carrier protein] reductase I: fabI.
5. Butyryl-[acp] + Malonyl-[acyl-carrier protein] <=> 3-Oxohexanoyl-[acp]. Butyryl-[acp] + Malonyl-[acyl-carrier protein] <=> 3-Oxohexanoyl-[acp] + CO2 + Acyl-carrier protein (R04952, EC 2.3.1.179, 2.3.1.41). Catalysed by 3-oxoacyl-[acyl-carrier-protein] synthase I: FNU76_14780; 3-oxoacyl-[acyl-carrier-protein] synthase II: fabF.
6. 3-Oxohexanoyl-[acp] <=> (3R)-3-Hydroxyhexanoyl-[acyl-carrier protein]. (3R)-3-Hydroxyhexanoyl-[acyl-carrier protein] + NADP+ <=> 3-Oxohexanoyl-[acp] + NADPH + H+ (R04953, EC 1.1.1.100). Catalysed by 3-oxoacyl-[acyl-carrier protein] reductase: FNU76_05625, fabG.
7. (3R)-3-Hydroxyhexanoyl-[acyl-carrier protein] <=> trans-Hex-2-enoyl-[acp]. (3R)-3-Hydroxyhexanoyl-[acyl-carrier protein] <=> trans-Hex-2-enoyl-[acp] + H2O (R04954, EC 4.2.1.59). Catalysed by 3-hydroxyacyl-[acyl-carrier-protein] dehydratase: fabZ.
8. trans-Hex-2-enoyl-[acp] <=> Hexanoyl-[acp]. Hexanoyl-[acp] + NAD+ <=> trans-Hex-2-enoyl-[acp] + NADH + H+ (R04955, EC 1.3.1.9). Catalysed by enoyl-[acyl-carrier protein] reductase I: fabI. Alternatively: Hexanoyl-[acp] + NADP+ <=> trans-Hex-2-enoyl-[acp] + NADPH + H+ (R04956, EC 1.3.1.10). Catalysed by enoyl-[acyl-carrier protein] reductase I: fabI.
9. Hexanoyl-[acp] + Malonyl-[acyl-carrier protein] <=> 3-Oxooctanoyl-[acp]. Hexanoyl-[acp] + Malonyl-[acyl-carrier protein] <=> 3-Oxooctanoyl-[acp] + CO2 + Acyl-carrier protein (R04957, EC 2.3.1.179, 2.3.1.41). Catalysed by 3-oxoacyl-[acyl-carrier-protein] synthase I: FNU76_14780; 3-oxoacyl-[acyl-carrier-protein] synthase II: fabF.
10. 3-Oxooctanoyl-[acp] <=> (3R)-3-Hydroxyoctanoyl-[acyl-carrier protein]. (3R)-3-Hydroxyoctanoyl-[acyl-carrier protein] + NADP+ <=> 3-Oxooctanoyl-[acp] + NADPH + H+ (R04536, EC 1.1.1.100). Catalysed by 3-oxoacyl-[acyl-carrier protein] reductase: FNU76_05625, fabG.
11. (3R)-3-Hydroxyoctanoyl-[acyl-carrier protein] <=> trans-Oct-2-enoyl-[acp]. (3R)-3-Hydroxyoctanoyl-[acyl-carrier protein] <=> trans-Oct-2-enoyl-[acp] + H2O (R04537, EC 4.2.1.59). Catalysed by 3-hydroxyacyl-[acyl-carrier-protein] dehydratase: fabZ.
12. trans-Oct-2-enoyl-[acp] <=> Octanoyl-[acp]. Octanoyl-[acp] + NAD+ <=> trans-Oct-2-enoyl-[acp] + NADH + H+ (R04958, EC 1.3.1.9). Catalysed by enoyl-[acyl-carrier protein] reductase I: fabI. Alternatively: Octanoyl-[acp] + NADP+ <=> trans-Oct-2-enoyl-[acp] + NADPH + H+ (R04959, EC 1.3.1.10). Catalysed by enoyl-[acyl-carrier protein] reductase I: fabI.
13. Octanoyl-[acp] + Malonyl-[acyl-carrier protein] <=> 3-Oxodecanoyl-[acp]. Octanoyl-[acp] + Malonyl-[acyl-carrier protein] <=> 3-Oxodecanoyl-[acp] + CO2 + Acyl-carrier protein (R04960, EC 2.3.1.179, 2.3.1.41). Catalysed by 3-oxoacyl-[acyl-carrier-protein] synthase I: FNU76_14780; 3-oxoacyl-[acyl-carrier-protein] synthase II: fabF.
14. 3-Oxodecanoyl-[acp] <=> (3R)-3-Hydroxydecanoyl-[acyl-carrier protein]. (3R)-3-Hydroxydecanoyl-[acyl-carrier protein] + NADP+ <=> 3-Oxodecanoyl-[acp] + NADPH (R04534, EC 1.1.1.100). Catalysed by 3-oxoacyl-[acyl-carrier protein] reductase: FNU76_05625, fabG.
15. (3R)-3-Hydroxydecanoyl-[acyl-carrier protein] <=> trans-Dec-2-enoyl-[acp]. (3R)-3-Hydroxydecanoyl-[acyl-carrier protein] <=> trans-Dec-2-enoyl-[acp] + H2O (R04535, EC 4.2.1.59). Catalysed by 3-hydroxyacyl-[acyl-carrier-protein] dehydratase: fabZ.
16. trans-Dec-2-enoyl-[acp] <=> Decanoyl-[acp]. Decanoyl-[acp] + NAD+ <=> trans-Dec-2-enoyl-[acp] + NADH + H+ (R04961, EC 1.3.1.9). Catalysed by enoyl-[acyl-carrier protein] reductase I: fabI. Alternatively: Decanoyl-[acp] + NADP+ <=> trans-Dec-2-enoyl-[acp] + NADPH + H+ (R04962, EC 1.3.1.10). Catalysed by enoyl-[acyl-carrier protein] reductase I: fabI.
17. Decanoyl-[acp] + Malonyl-[acyl-carrier protein] <=> 3-Oxododecanoyl-[acp]. Decanoyl-[acp] + Malonyl-[acyl-carrier protein] <=> 3-Oxododecanoyl-[acp] + CO2 + Acyl-carrier protein (R04963, EC 2.3.1.179, 2.3.1.41). Catalysed by 3-oxoacyl-[acyl-carrier-protein] synthase I: FNU76_14780; 3-oxoacyl-[acyl-carrier-protein] synthase II: fabF.
18. 3-Oxododecanoyl-[acp] <=> (3R)-3-Hydroxydodecanoyl-[acyl-carrier protein]. (3R)-3-Hydroxydodecanoyl-[acyl-carrier protein] + NADP+ <=> 3-Oxododecanoyl-[acp] + NADPH + H+ (R04964, EC 1.1.1.100). Catalysed by 3-oxoacyl-[acyl-carrier protein] reductase: FNU76_05625, fabG.
19. (3R)-3-Hydroxydodecanoyl-[acyl-carrier protein] <=> trans-Dodec-2-enoyl-[acp]. (3R)-3-Hydroxydodecanoyl-[acyl-carrier protein] <=> trans-Dodec-2-enoyl-[acp] + H2O (R04965, EC 4.2.1.59). Catalysed by 3-hydroxyacyl-[acyl-carrier-protein] dehydratase: fabZ.
20. trans-Dodec-2-enoyl-[acp] <=> Dodecanoyl-[acyl-carrier protein]. Dodecanoyl-[acyl-carrier protein] + NAD+ <=> trans-Dodec-2-enoyl-[acp] + NADH + H+ (R04724, EC 1.3.1.9). Catalysed by enoyl-[acyl-carrier protein] reductase I: fabI. Alternatively: Dodecanoyl-[acyl-carrier protein] + NADP+ <=> trans-Dodec-2-enoyl-[acp] + NADPH + H+ (R04725, EC 1.3.1.10). Catalysed by enoyl-[acyl-carrier protein] reductase I: fabI.
21. Dodecanoyl-[acyl-carrier protein] + Malonyl-[acyl-carrier protein] <=> 3-Oxotetradecanoyl-[acp]. Dodecanoyl-[acyl-carrier protein] + Malonyl-[acyl-carrier protein] <=> 3-Oxotetradecanoyl-[acp] + CO2 + Acyl-carrier protein (R04726, EC 2.3.1.179, 2.3.1.41). Catalysed by 3-oxoacyl-[acyl-carrier-protein] synthase I: FNU76_14780; 3-oxoacyl-[acyl-carrier-protein] synthase II: fabF.
22. 3-Oxotetradecanoyl-[acp] <=> (3R)-3-Hydroxytetradecanoyl-[acyl-carrier protein]. (3R)-3-Hydroxytetradecanoyl-[acyl-carrier protein] + NADP+ <=> 3-Oxotetradecanoyl-[acp] + NADPH + H+ (R04566, EC 1.1.1.100). Catalysed by 3-oxoacyl-[acyl-carrier protein] reductase: FNU76_05625, fabG.
23. (3R)-3-Hydroxytetradecanoyl-[acyl-carrier protein] <=> trans-Tetradec-2-enoyl-[acp]. (3R)-3-Hydroxytetradecanoyl-[acyl-carrier protein] <=> trans-Tetradec-2-enoyl-[acp] + H2O (R04568, EC 4.2.1.59). Catalysed by 3-hydroxyacyl-[acyl-carrier-protein] dehydratase: fabZ.
24. trans-Tetradec-2-enoyl-[acp] <=> Tetradecanoyl-[acp]. Tetradecanoyl-[acp] + NAD+ <=> trans-Tetradec-2-enoyl-[acp] + NADH + H+ (R04966, EC 1.3.1.9). Catalysed by enoyl-[acyl-carrier protein] reductase I: fabI. Alternatively: Tetradecanoyl-[acp] + NADP+ <=> trans-Tetradec-2-enoyl-[acp] + NADPH + H+ (R04967, EC 1.3.1.10). Catalysed by enoyl-[acyl-carrier protein] reductase I: fabI.
25. Tetradecanoyl-[acp] + Malonyl-[acyl-carrier protein] <=> 3-Oxohexadecanoyl-[acp]. Tetradecanoyl-[acp] + Malonyl-[acyl-carrier protein] <=> 3-Oxohexadecanoyl-[acp] + CO2 + Acyl-carrier protein (R04968, EC 2.3.1.179, 2.3.1.41). Catalysed by 3-oxoacyl-[acyl-carrier-protein] synthase I: FNU76_14780; 3-oxoacyl-[acyl-carrier-protein] synthase II: fabF.
26. 3-Oxohexadecanoyl-[acp] <=> (3R)-3-Hydroxypalmitoyl-[acyl-carrier protein]. (3R)-3-Hydroxypalmitoyl-[acyl-carrier protein] + NADP+ <=> 3-Oxohexadecanoyl-[acp] + NADPH + H+ (R04543, EC 1.1.1.100). Catalysed by 3-oxoacyl-[acyl-carrier protein] reductase: FNU76_05625, fabG.
27. (3R)-3-Hydroxypalmitoyl-[acyl-carrier protein] <=> trans-Hexadec-2-enoyl-[acp]. (3R)-3-Hydroxypalmitoyl-[acyl-carrier protein] <=> trans-Hexadec-2-enoyl-[acp] + H2O (R04544, EC 4.2.1.59). Catalysed by 3-hydroxyacyl-[acyl-carrier-protein] dehydratase: fabZ.
28. trans-Hexadec-2-enoyl-[acp] <=> Hexadecanoyl-[acp]. Hexadecanoyl-[acp] + NAD+ <=> trans-Hexadec-2-enoyl-[acp] + NADH + H+ (R04969, EC 1.3.1.9). Catalysed by enoyl-[acyl-carrier protein] reductase I: fabI. Alternatively: Hexadecanoyl-[acp] + NADP+ <=> trans-Hexadec-2-enoyl-[acp] + NADPH + H+ (R04970, EC 1.3.1.10). Catalysed by enoyl-[acyl-carrier protein] reductase I: fabI.

## Reaction sequence 2
1. Palmitoyl-CoA <=> trans-Hexadec-2-enoyl-CoA. Palmitoyl-CoA + FAD <=> trans-Hexadec-2-enoyl-CoA + FADH2 (R01279, EC 1.3.8.8, 1.3.99.-). Catalysed by long-chain-acyl-CoA dehydrogenase: FNU76_07390; acyl-CoA dehydrogenase: FNU76_20550.
2. trans-Hexadec-2-enoyl-CoA <=> (S)-3-Hydroxyhexadecanoyl-CoA. (S)-3-Hydroxyhexadecanoyl-CoA <=> trans-Hexadec-2-enoyl-CoA + H2O (R04738, EC 4.2.1.17). Catalysed by 3-hydroxyacyl-CoA dehydrogenase / enoyl-CoA hydratase / 3-hydroxybutyryl-CoA epimerase: FNU76_07380.
3. (S)-3-Hydroxyhexadecanoyl-CoA <=> 3-Oxopalmitoyl-CoA. (S)-3-Hydroxyhexadecanoyl-CoA + NAD+ <=> 3-Oxopalmitoyl-CoA + NADH + H+ (R04737, EC 1.1.1.35). Catalysed by 3-hydroxyacyl-CoA dehydrogenase / enoyl-CoA hydratase / 3-hydroxybutyryl-CoA epimerase: FNU76_07380; 3-hydroxyacyl-CoA dehydrogenase: FNU76_20560.
4. 3-Oxopalmitoyl-CoA <=> Tetradecanoyl-CoA + Acetyl-CoA. Tetradecanoyl-CoA + Acetyl-CoA <=> CoA + 3-Oxopalmitoyl-CoA (R03991, EC 2.3.1.16). Catalysed by acetyl-CoA acyltransferase: FNU76_20565.
5. Tetradecanoyl-CoA <=> trans-Tetradec-2-enoyl-CoA. Tetradecanoyl-CoA + FAD <=> trans-Tetradec-2-enoyl-CoA + FADH2 (R03990, EC 1.3.8.8, 1.3.99.-). Catalysed by long-chain-acyl-CoA dehydrogenase: FNU76_07390; acyl-CoA dehydrogenase: FNU76_20550.
6. trans-Tetradec-2-enoyl-CoA <=> (S)-3-Hydroxytetradecanoyl-CoA. (S)-3-Hydroxytetradecanoyl-CoA <=> trans-Tetradec-2-enoyl-CoA + H2O (R04740, EC 4.2.1.17). Catalysed by 3-hydroxyacyl-CoA dehydrogenase / enoyl-CoA hydratase / 3-hydroxybutyryl-CoA epimerase: FNU76_07380.
7. (S)-3-Hydroxytetradecanoyl-CoA <=> 3-Oxotetradecanoyl-CoA. (S)-3-Hydroxytetradecanoyl-CoA + NAD+ <=> 3-Oxotetradecanoyl-CoA + NADH (R04739, EC 1.1.1.35). Catalysed by 3-hydroxyacyl-CoA dehydrogenase / enoyl-CoA hydratase / 3-hydroxybutyryl-CoA epimerase: FNU76_07380; 3-hydroxyacyl-CoA dehydrogenase: FNU76_20560.
8. 3-Oxotetradecanoyl-CoA <=> Lauroyl-CoA + Acetyl-CoA. Lauroyl-CoA + Acetyl-CoA <=> CoA + 3-Oxotetradecanoyl-CoA (R03858, EC 2.3.1.16). Catalysed by acetyl-CoA acyltransferase: FNU76_20565.
9. Lauroyl-CoA <=> 2-trans-Dodecenoyl-CoA. Lauroyl-CoA + FAD <=> 2-trans-Dodecenoyl-CoA + FADH2 (R03857, EC 1.3.8.8, 1.3.99.-). Catalysed by long-chain-acyl-CoA dehydrogenase: FNU76_07390; acyl-CoA dehydrogenase: FNU76_20550.
10. 2-trans-Dodecenoyl-CoA <=> (S)-3-Hydroxydodecanoyl-CoA. (S)-3-Hydroxydodecanoyl-CoA <=> 2-trans-Dodecenoyl-CoA + H2O (R04170, EC 4.2.1.17). Catalysed by 3-hydroxyacyl-CoA dehydrogenase / enoyl-CoA hydratase / 3-hydroxybutyryl-CoA epimerase: FNU76_07380.
11. (S)-3-Hydroxydodecanoyl-CoA <=> 3-Oxododecanoyl-CoA. (S)-3-Hydroxydodecanoyl-CoA + NAD+ <=> 3-Oxododecanoyl-CoA + NADH + H+ (R04741, EC 1.1.1.35). Catalysed by 3-hydroxyacyl-CoA dehydrogenase / enoyl-CoA hydratase / 3-hydroxybutyryl-CoA epimerase: FNU76_07380; 3-hydroxyacyl-CoA dehydrogenase: FNU76_20560.
12. 3-Oxododecanoyl-CoA <=> Decanoyl-CoA + Acetyl-CoA. Decanoyl-CoA + Acetyl-CoA <=> CoA + 3-Oxododecanoyl-CoA (R04742, EC 2.3.1.16). Catalysed by acetyl-CoA acyltransferase: FNU76_20565.
13. Decanoyl-CoA <=> trans-Dec-2-enoyl-CoA. Decanoyl-CoA + FAD <=> trans-Dec-2-enoyl-CoA + FADH2 (R04754, EC 1.3.8.8, 1.3.99.-). Catalysed by long-chain-acyl-CoA dehydrogenase: FNU76_07390; acyl-CoA dehydrogenase: FNU76_20550.
14. trans-Dec-2-enoyl-CoA <=> (S)-Hydroxydecanoyl-CoA. (S)-Hydroxydecanoyl-CoA <=> trans-Dec-2-enoyl-CoA + H2O (R04744, EC 4.2.1.17). Catalysed by 3-hydroxyacyl-CoA dehydrogenase / enoyl-CoA hydratase / 3-hydroxybutyryl-CoA epimerase: FNU76_07380.
15. (S)-Hydroxydecanoyl-CoA <=> 3-Oxodecanoyl-CoA. (S)-Hydroxydecanoyl-CoA + NAD+ <=> 3-Oxodecanoyl-CoA + NADH + H+ (R04743, EC 1.1.1.35). Catalysed by 3-hydroxyacyl-CoA dehydrogenase: FNU76_20560.
16. 3-Oxodecanoyl-CoA <=> Octanoyl-CoA + Acetyl-CoA. Octanoyl-CoA + Acetyl-CoA <=> CoA + 3-Oxodecanoyl-CoA (R03778, EC 2.3.1.16). Catalysed by acetyl-CoA acyltransferase: FNU76_20565.
17. Octanoyl-CoA <=> trans-Oct-2-enoyl-CoA. Octanoyl-CoA + FAD <=> trans-Oct-2-enoyl-CoA + FADH2 (R03777, EC 1.3.8.8, 1.3.99.-). Catalysed by long-chain-acyl-CoA dehydrogenase: FNU76_07390; acyl-CoA dehydrogenase: FNU76_20550.
18. trans-Oct-2-enoyl-CoA <=> (S)-3-Hydroxyoctanoyl-CoA. (S)-3-Hydroxyoctanoyl-CoA <=> trans-Oct-2-enoyl-CoA + H2O (R04746, EC 4.2.1.17). Catalysed by 3-hydroxyacyl-CoA dehydrogenase / enoyl-CoA hydratase / 3-hydroxybutyryl-CoA epimerase: FNU76_07380.
19. (S)-3-Hydroxyoctanoyl-CoA <=> 3-Oxooctanoyl-CoA. (S)-3-Hydroxyoctanoyl-CoA + NAD+ <=> 3-Oxooctanoyl-CoA + NADH + H+ (R04745, EC 1.1.1.35). Catalysed by 3-hydroxyacyl-CoA dehydrogenase / enoyl-CoA hydratase / 3-hydroxybutyryl-CoA epimerase: FNU76_07380; 3-hydroxyacyl-CoA dehydrogenase: FNU76_20560.
20. 3-Oxooctanoyl-CoA <=> Hexanoyl-CoA + Acetyl-CoA. Hexanoyl-CoA + Acetyl-CoA <=> CoA + 3-Oxooctanoyl-CoA (R04747, EC 2.3.1.16). Catalysed by acetyl-CoA acyltransferase: FNU76_20565.
21. Hexanoyl-CoA <=> trans-Hex-2-enoyl-CoA. Hexanoyl-CoA + FAD <=> trans-Hex-2-enoyl-CoA + FADH2 (R04751, EC 1.3.8.1, 1.3.8.8, 1.3.99.-). Catalysed by butyryl-CoA dehydrogenase: FNU76_05685; long-chain-acyl-CoA dehydrogenase: FNU76_07390; acyl-CoA dehydrogenase: FNU76_20550.
22. trans-Hex-2-enoyl-CoA <=> (S)-Hydroxyhexanoyl-CoA. (S)-Hydroxyhexanoyl-CoA <=> trans-Hex-2-enoyl-CoA + H2O (R04749, EC 4.2.1.17). Catalysed by 3-hydroxyacyl-CoA dehydrogenase / enoyl-CoA hydratase / 3-hydroxybutyryl-CoA epimerase: FNU76_07380.
23. (S)-Hydroxyhexanoyl-CoA <=> 3-Oxohexanoyl-CoA. (S)-Hydroxyhexanoyl-CoA + NAD+ <=> 3-Oxohexanoyl-CoA + NADH + H+ (R04748, EC 1.1.1.35). Catalysed by 3-hydroxyacyl-CoA dehydrogenase / enoyl-CoA hydratase / 3-hydroxybutyryl-CoA epimerase: FNU76_07380; 3-hydroxyacyl-CoA dehydrogenase: FNU76_20560.
24. 3-Oxohexanoyl-CoA <=> Butanoyl-CoA + Acetyl-CoA. Acetyl-CoA + Butanoyl-CoA <=> CoA + 3-Oxohexanoyl-CoA (R01177, EC 2.3.1.16, 2.3.1.9). Catalysed by acetyl-CoA C-acetyltransferase: FNU76_05675, FNU76_07385, FNU76_11190, FNU76_17735; acetyl-CoA acyltransferase: FNU76_20565.
25. Butanoyl-CoA <=> Crotonoyl-CoA. Butanoyl-CoA + FAD <=> FADH2 + Crotonoyl-CoA (R01175, EC 1.3.8.1, 1.3.99.-). Catalysed by butyryl-CoA dehydrogenase: FNU76_05685; acyl-CoA dehydrogenase: FNU76_20550.
26. Crotonoyl-CoA <=> (S)-3-Hydroxybutanoyl-CoA. (S)-3-Hydroxybutanoyl-CoA <=> Crotonoyl-CoA + H2O (R03026, EC 4.2.1.17). Catalysed by 3-hydroxyacyl-CoA dehydrogenase / enoyl-CoA hydratase / 3-hydroxybutyryl-CoA epimerase: FNU76_07380.
27. (S)-3-Hydroxybutanoyl-CoA <=> Acetoacetyl-CoA. (S)-3-Hydroxybutanoyl-CoA + NAD+ <=> Acetoacetyl-CoA + NADH + H+ (R01975, EC 1.1.1.35). Catalysed by 3-hydroxyacyl-CoA dehydrogenase / enoyl-CoA hydratase / 3-hydroxybutyryl-CoA epimerase: FNU76_07380; 3-hydroxyacyl-CoA dehydrogenase: FNU76_20560.
28. Acetoacetyl-CoA <=> Acetyl-CoA. 2 Acetyl-CoA <=> CoA + Acetoacetyl-CoA (R00238, EC 2.3.1.16, 2.3.1.9). Catalysed by acetyl-CoA C-acetyltransferase: FNU76_05675, FNU76_07385, FNU76_11190, FNU76_17735; acetyl-CoA acyltransferase: FNU76_20565.

## Reaction sequence 3 (genes listed for only part of it)
1. GTP <=> Formamidopyrimidine nucleoside triphosphate. GTP + H2O <=> Formamidopyrimidine nucleoside triphosphate (R00428, EC 3.5.4.16). Catalysed by GTP cyclohydrolase IA: FNU76_20450; GTP cyclohydrolase IB: FNU76_16670.
2. Formamidopyrimidine nucleoside triphosphate <=> 2,5-Diaminopyrimidine nucleoside triphosphate. Formamidopyrimidine nucleoside triphosphate + H2O <=> 2,5-Diaminopyrimidine nucleoside triphosphate + Formate (R05046, EC 3.5.4.16). Catalysed by GTP cyclohydrolase IA: FNU76_20450; GTP cyclohydrolase IB: FNU76_16670.
3. 2,5-Diaminopyrimidine nucleoside triphosphate <=> 2,5-Diamino-6-(5'-triphosphoryl-3',4'-trihydroxy-2'-oxopentyl)-amino-4-oxopyrimidine (R05048, EC 3.5.4.16). Catalysed by GTP cyclohydrolase IA: FNU76_20450; GTP cyclohydrolase IB: FNU76_16670.
4. 2,5-Diamino-6-(5'-triphosphoryl-3',4'-trihydroxy-2'-oxopentyl)-amino-4-oxopyrimidine <=> 7,8-Dihydroneopterin 3'-triphosphate. 7,8-Dihydroneopterin 3'-triphosphate + H2O <=> 2,5-Diamino-6-(5'-triphosphoryl-3',4'-trihydroxy-2'-oxopentyl)-amino-4-oxopyrimidine (R04639, EC 3.5.4.16). Catalysed by GTP cyclohydrolase IA: FNU76_20450; GTP cyclohydrolase IB: FNU76_16670.
5. 7,8-Dihydroneopterin 3'-triphosphate <=> Dihydroneopterin phosphate. 7,8-Dihydroneopterin 3'-triphosphate + H2O <=> Dihydroneopterin phosphate + Diphosphate (R04638, EC 3.6.1.67). Catalysed by dihydroneopterin triphosphate diphosphatase: nudB (FNU76_00220).
6. Dihydroneopterin phosphate <=> 7,8-Dihydroneopterin. Reaction R04621. No gene is listed for this step.
* Alternative to steps 5-6: 7,8-Dihydroneopterin 3'-triphosphate <=> 7,8-Dihydroneopterin. 7,8-Dihydroneopterin 3'-triphosphate + 3 H2O <=> 7,8-Dihydroneopterin + 3 Orthophosphate (R04620, EC 3.1.3.1). Catalysed by alkaline phosphatase D: FNU76_18175, FNU76_20940.
7. 7,8-Dihydroneopterin <=> 6-(Hydroxymethyl)-7,8-dihydropterin. 7,8-Dihydroneopterin <=> Glycolaldehyde + 6-(Hydroxymethyl)-7,8-dihydropterin (R03504, EC 4.1.2.25). Catalysed by 7,8-dihydroneopterin aldolase/epimerase/oxygenase: folB (FNU76_22330).
8. 6-(Hydroxymethyl)-7,8-dihydropterin <=> 6-Hydroxymethyl-7,8-dihydropterin diphosphate. ATP + 6-(Hydroxymethyl)-7,8-dihydropterin <=> AMP + 6-Hydroxymethyl-7,8-dihydropterin diphosphate (R03503, EC 2.7.6.3). Catalysed by 2-amino-4-hydroxy-6-hydroxymethyldihydropteridine diphosphokinase: folK (FNU76_14240).
9. From the product of step 7: 6-(Hydroxymethyl)-7,8-dihydropterin <=> Dihydropteroate. 6-(Hydroxymethyl)-7,8-dihydropterin + 4-Aminobenzoate <=> Dihydropteroate + H2O (R03066, EC 2.5.1.15). Catalysed by dihydropteroate synthase: folP (FNU76_15485).
10. From the product of step 8: 6-Hydroxymethyl-7,8-dihydropterin diphosphate <=> Dihydropteroate. 6-Hydroxymethyl-7,8-dihydropterin diphosphate + 4-Aminobenzoate <=> Diphosphate + Dihydropteroate (R03067, EC 2.5.1.15). Catalysed by dihydropteroate synthase: folP.
11. Dihydropteroate <=> Dihydrofolate. ATP + Dihydropteroate + L-Glutamate <=> ADP + Orthophosphate + Dihydrofolate (R02237, EC 6.3.2.12, 6.3.2.17). Catalysed by dihydrofolate synthase / folylpolyglutamate synthase: folC (FNU76_02620).
12. Dihydrofolate <=> Tetrahydrofolate. Tetrahydrofolate + NAD+ <=> Dihydrofolate + NADH + H+ (R00936, EC 1.5.1.3). Catalysed by dihydrofolate reductase: FNU76_18010. Alternatively: Tetrahydrofolate + NADP+ <=> Dihydrofolate + NADPH + H+ (R00939, EC 1.5.1.3). Catalysed by dihydrofolate reductase: FNU76_18010.

## Reaction sequence 4
1. Acetyl-CoA + Oxaloacetate <=> Citrate. Citrate + CoA <=> Acetyl-CoA + H2O + Oxaloacetate (R00351, EC 2.3.3.1, 2.3.3.5). Catalysed by citrate synthase: FNU76_02180, gltA (FNU76_20830); 2-methylcitrate synthase: prpC (FNU76_02685).
2. Citrate <=> Isocitrate. Citrate <=> cis-Aconitate + H2O (R01325, EC 4.2.1.3). Catalysed by aconitate hydratase: acnA (FNU76_03610); aconitate hydratase 2 / 2-methylisocitrate dehydratase: acnB (FNU76_03600). Then: Isocitrate <=> cis-Aconitate + H2O (R01900, EC 4.2.1.3). Catalysed by aconitate hydratase: acnA; aconitate hydratase 2 / 2-methylisocitrate dehydratase: acnB. Alternatively: Citrate <=> Isocitrate (R01324, EC 4.2.1.3). Catalysed by aconitate hydratase: acnA; aconitate hydratase 2 / 2-methylisocitrate dehydratase: acnB.
3. Isocitrate <=> 2-Oxoglutarate. Isocitrate + NADP+ <=> Oxalosuccinate + NADPH + H+ (R01899, EC 1.1.1.42). Catalysed by isocitrate dehydrogenase: FNU76_13900. Then: Oxalosuccinate <=> 2-Oxoglutarate + CO2 (R00268, EC 1.1.1.42). Catalysed by isocitrate dehydrogenase: FNU76_13900. Alternatively: Isocitrate + NADP+ <=> 2-Oxoglutarate + CO2 + NADPH + H+ (R00267, EC 1.1.1.42). Catalysed by isocitrate dehydrogenase: FNU76_13900.
4. 2-Oxoglutarate + Enzyme N6-(lipoyl)lysine => [Dihydrolipoyllysine-residue succinyltransferase] S-succinyldihydrolipoyllysine. 2-Oxoglutarate + Thiamin diphosphate <=> 3-Carboxy-1-hydroxypropyl-ThPP + CO2 (R00621, EC 1.2.4.2). Catalysed by 2-oxoglutarate dehydrogenase E1 component: FNU76_20835. Then: 3-Carboxy-1-hydroxypropyl-ThPP + Enzyme N6-(lipoyl)lysine <=> [Dihydrolipoyllysine-residue succinyltransferase] S-succinyldihydrolipoyllysine + Thiamin diphosphate (R03316, EC 1.2.4.2). Catalysed by 2-oxoglutarate dehydrogenase E1 component: FNU76_20835. Alternatively: 2-Oxoglutarate + Enzyme N6-(lipoyl)lysine <=> [Dihydrolipoyllysine-residue succinyltransferase] S-succinyldihydrolipoyllysine + CO2 (R01700, EC 1.2.4.2). Catalysed by 2-oxoglutarate dehydrogenase E1 component: FNU76_20835.
5. [Dihydrolipoyllysine-residue succinyltransferase] S-succinyldihydrolipoyllysine => Succinyl-CoA + Enzyme N6-(dihydrolipoyl)lysine. Succinyl-CoA + Enzyme N6-(dihydrolipoyl)lysine <=> CoA + [Dihydrolipoyllysine-residue succinyltransferase] S-succinyldihydrolipoyllysine (R02570, EC 2.3.1.61). Catalysed by 2-oxoglutarate dehydrogenase E2 component (dihydrolipoamide succinyltransferase): odhB (FNU76_20840).
6. Enzyme N6-(dihydrolipoyl)lysine <=> Enzyme N6-(lipoyl)lysine. Enzyme N6-(dihydrolipoyl)lysine + NAD+ <=> Enzyme N6-(lipoyl)lysine + NADH + H+ (R07618, EC 1.8.1.4). Catalysed by dihydrolipoyl dehydrogenase: lpdA (FNU76_20845), lpdA (FNU76_23425).
7. Succinyl-CoA <=> Succinate. ATP + Succinate + CoA <=> ADP + Orthophosphate + Succinyl-CoA (R00405, EC 6.2.1.5). Catalysed by succinyl-CoA synthetase alpha subunit: sucD (FNU76_20855); succinyl-CoA synthetase beta subunit: sucC (FNU76_20850).
8. Succinate <=> Fumarate. Quinone + Succinate <=> Hydroquinone + Fumarate (R02164, EC 1.3.5.1). Catalysed by succinate dehydrogenase flavoprotein subunit: FNU76_20815; succinate dehydrogenase iron-sulfur subunit: FNU76_20820; succinate dehydrogenase cytochrome b subunit: sdhC (FNU76_20805); succinate dehydrogenase membrane anchor subunit: sdhD (FNU76_20810).
9. Fumarate <=> (S)-Malate. (S)-Malate <=> Fumarate + H2O (R01082, EC 4.2.1.2). Catalysed by fumarate hydratase, class I: FNU76_05135; fumarate hydratase, class II: fumC (FNU76_06805).
10. (S)-Malate <=> Oxaloacetate. (S)-Malate + NAD+ <=> Oxaloacetate + NADH + H+ (R00342, EC 1.1.1.37). Catalysed by malate dehydrogenase: FNU76_20795.

## Reaction sequence 5
1. 5-Phospho-alpha-D-ribose 1-diphosphate + L-Glutamine <=> 5-Phosphoribosylamine. 5-Phosphoribosylamine + Diphosphate + L-Glutamate <=> L-Glutamine + 5-Phospho-alpha-D-ribose 1-diphosphate + H2O (R01072, EC 2.4.2.14). Catalysed by amidophosphoribosyltransferase: purF (FNU76_02605).
2. 5-Phosphoribosylamine <=> 5'-Phosphoribosylglycinamide. ATP + 5-Phosphoribosylamine + Glycine <=> ADP + Orthophosphate + 5'-Phosphoribosylglycinamide (R04144, EC 6.3.4.13). Catalysed by phosphoribosylamine---glycine ligase: purD (FNU76_05230), purD (FNU76_10960).
3. 5'-Phosphoribosylglycinamide <=> 5'-Phosphoribosyl-N-formylglycinamide. 10-Formyltetrahydrofolate + 5'-Phosphoribosylglycinamide <=> Tetrahydrofolate + 5'-Phosphoribosyl-N-formylglycinamide (R04325, EC 2.1.2.2). Catalysed by phosphoribosylglycinamide formyltransferase 1: FNU76_08895.
4. 5'-Phosphoribosyl-N-formylglycinamide <=> 2-(Formamido)-N1-(5'-phosphoribosyl)acetamidine. ATP + 5'-Phosphoribosyl-N-formylglycinamide + L-Glutamine + H2O <=> ADP + Orthophosphate + 2-(Formamido)-N1-(5'-phosphoribosyl)acetamidine + L-Glutamate (R04463, EC 6.3.5.3). Catalysed by phosphoribosylformylglycinamidine synthase: purL (FNU76_06480).
5. 2-(Formamido)-N1-(5'-phosphoribosyl)acetamidine <=> Aminoimidazole ribotide. ATP + 2-(Formamido)-N1-(5'-phosphoribosyl)acetamidine <=> ADP + Orthophosphate + Aminoimidazole ribotide (R04208, EC 6.3.3.1). Catalysed by phosphoribosylformylglycinamidine cyclo-ligase: purM (FNU76_08890).
6. Aminoimidazole ribotide <=> 5-Carboxyamino-1-(5-phospho-D-ribosyl)imidazole. ATP + Aminoimidazole ribotide + HCO3- <=> ADP + Orthophosphate + 5-Carboxyamino-1-(5-phospho-D-ribosyl)imidazole (R07404, EC 6.3.4.18). Catalysed by 5-(carboxyamino)imidazole ribonucleotide synthase: FNU76_11555.
7. 5-Carboxyamino-1-(5-phospho-D-ribosyl)imidazole <=> 1-(5-Phospho-D-ribosyl)-5-amino-4-imidazolecarboxylate (R07405, EC 5.4.99.18). Catalysed by 5-(carboxyamino)imidazole ribonucleotide mutase: purE (FNU76_11550).
8. 1-(5-Phospho-D-ribosyl)-5-amino-4-imidazolecarboxylate <=> 1-(5'-Phosphoribosyl)-5-amino-4-(N-succinocarboxamide)-imidazole. ATP + 1-(5-Phospho-D-ribosyl)-5-amino-4-imidazolecarboxylate + L-Aspartate <=> ADP + Orthophosphate + 1-(5'-Phosphoribosyl)-5-amino-4-(N-succinocarboxamide)-imidazole (R04591, EC 6.3.2.6). Catalysed by phosphoribosylaminoimidazole-succinocarboxamide synthase: FNU76_11560.
9. 1-(5'-Phosphoribosyl)-5-amino-4-(N-succinocarboxamide)-imidazole <=> 1-(5'-Phosphoribosyl)-5-amino-4-imidazolecarboxamide. 1-(5'-Phosphoribosyl)-5-amino-4-(N-succinocarboxamide)-imidazole <=> Fumarate + 1-(5'-Phosphoribosyl)-5-amino-4-imidazolecarboxamide (R04559, EC 4.3.2.2). Catalysed by adenylosuccinate lyase: purB (FNU76_07650).
10. 1-(5'-Phosphoribosyl)-5-amino-4-imidazolecarboxamide <=> 1-(5'-Phosphoribosyl)-5-formamido-4-imidazolecarboxamide. 10-Formyltetrahydrofolate + 1-(5'-Phosphoribosyl)-5-amino-4-imidazolecarboxamide <=> Tetrahydrofolate + 1-(5'-Phosphoribosyl)-5-formamido-4-imidazolecarboxamide (R04560, EC 2.1.2.3). Catalysed by phosphoribosylaminoimidazolecarboxamide formyltransferase / IMP cyclohydrolase: purH (FNU76_10955).
11. 1-(5'-Phosphoribosyl)-5-formamido-4-imidazolecarboxamide <=> IMP. IMP + H2O <=> 1-(5'-Phosphoribosyl)-5-formamido-4-imidazolecarboxamide (R01127, EC 3.5.4.10). Catalysed by phosphoribosylaminoimidazolecarboxamide formyltransferase / IMP cyclohydrolase: purH.

## Reaction sequence 6
1. 5-Phospho-alpha-D-ribose 1-diphosphate <=> 1-(5-Phospho-D-ribosyl)-ATP. 1-(5-Phospho-D-ribosyl)-ATP + Diphosphate <=> ATP + 5-Phospho-alpha-D-ribose 1-diphosphate (R01071, EC 2.4.2.17). Catalysed by ATP phosphoribosyltransferase: FNU76_09015; ATP phosphoribosyltransferase regulatory subunit: FNU76_18655.
2. 1-(5-Phospho-D-ribosyl)-ATP <=> Phosphoribosyl-AMP. 1-(5-Phospho-D-ribosyl)-ATP + H2O <=> Phosphoribosyl-AMP + Diphosphate (R04035, EC 3.6.1.31). Catalysed by phosphoribosyl-ATP pyrophosphohydrolase: FNU76_08975.
3. Phosphoribosyl-AMP <=> 5-(5-Phospho-D-ribosylaminoformimino)-1-(5-phosphoribosyl)-imidazole-4-carboxamide. Phosphoribosyl-AMP + H2O <=> 5-(5-Phospho-D-ribosylaminoformimino)-1-(5-phosphoribosyl)-imidazole-4-carboxamide (R04037, EC 3.5.4.19). Catalysed by phosphoribosyl-AMP cyclohydrolase: hisI (FNU76_08980).
4. 5-(5-Phospho-D-ribosylaminoformimino)-1-(5-phosphoribosyl)-imidazole-4-carboxamide <=> N-(5'-Phospho-D-1'-ribulosylformimino)-5-amino-1-(5''-phospho-D-ribosyl)-4-imidazolecarboxamide (R04640, EC 5.3.1.16). Catalysed by phosphoribosylformimino-5-aminoimidazole carboxamide ribotide isomerase: hisA (FNU76_08990).
5. N-(5'-Phospho-D-1'-ribulosylformimino)-5-amino-1-(5''-phospho-D-ribosyl)-4-imidazolecarboxamide <=> D-erythro-1-(Imidazol-4-yl)glycerol 3-phosphate. N-(5'-Phospho-D-1'-ribulosylformimino)-5-amino-1-(5''-phospho-D-ribosyl)-4-imidazolecarboxamide + L-Glutamine <=> D-erythro-1-(Imidazol-4-yl)glycerol 3-phosphate + 1-(5'-Phosphoribosyl)-5-amino-4-imidazolecarboxamide + L-Glutamate (R04558, EC 4.3.2.10). Catalysed by imidazole glycerol-phosphate synthase subunit HisF: hisF (FNU76_04780), wbuZ (FNU76_04810), hisF (FNU76_08985); imidazole glycerol-phosphate synthase subunit HisH: hisH (FNU76_04775), hisH (FNU76_04815), hisH (FNU76_08995).
6. D-erythro-1-(Imidazol-4-yl)glycerol 3-phosphate <=> 3-(Imidazol-4-yl)-2-oxopropyl phosphate. D-erythro-1-(Imidazol-4-yl)glycerol 3-phosphate <=> 3-(Imidazol-4-yl)-2-oxopropyl phosphate + H2O (R03457, EC 4.2.1.19). Catalysed by imidazoleglycerol-phosphate dehydratase: hisB (FNU76_09000).
7. 3-(Imidazol-4-yl)-2-oxopropyl phosphate <=> L-Histidinol phosphate. L-Histidinol phosphate + 2-Oxoglutarate <=> 3-(Imidazol-4-yl)-2-oxopropyl phosphate + L-Glutamate (R03243, EC 2.6.1.9). Catalysed by histidinol-phosphate aminotransferase: FNU76_09005.
8. L-Histidinol phosphate <=> L-Histidinol. L-Histidinol phosphate + H2O <=> L-Histidinol + Orthophosphate (R03013, EC 3.1.3.15). Catalysed by histidinol-phosphatase: FNU76_18085.
9. L-Histidinol <=> L-Histidinal. L-Histidinol + NAD+ <=> L-Histidinal + NADH + H+ (R03012, EC 1.1.1.23). Catalysed by histidinol dehydrogenase: hisD (FNU76_09010).
10. L-Histidinal <=> L-Histidine. L-Histidinal + H2O + NAD+ <=> L-Histidine + NADH + H+ (R01163, EC 1.1.1.23). Catalysed by histidinol dehydrogenase: hisD.

## Reaction sequence 7
1. alpha-D-Glucose <=> alpha-D-Glucose 6-phosphate. ATP + alpha-D-Glucose <=> ADP + alpha-D-Glucose 6-phosphate (R01786, EC 2.7.1.2). Catalysed by glucokinase: FNU76_23395.
2. alpha-D-Glucose 6-phosphate <=> D-Fructose 6-phosphate (R13199, EC 5.3.1.9). Catalysed by glucose-6-phosphate isomerase: FNU76_23405.
3. D-Fructose 6-phosphate <=> D-Fructose 1,6-bisphosphate. ATP + D-Fructose 6-phosphate <=> ADP + D-Fructose 1,6-bisphosphate (R00756, EC 2.7.1.11). Catalysed by ATP-dependent phosphofructokinase / diphosphate-dependent phosphofructokinase: FNU76_07585.
4. D-Fructose 1,6-bisphosphate <=> Glycerone phosphate + D-Glyceraldehyde 3-phosphate (R01068, EC 4.1.2.13). Catalysed by fructose-bisphosphate aldolase, class II: FNU76_11430.
5. Glycerone phosphate <=> D-Glyceraldehyde 3-phosphate. D-Glyceraldehyde 3-phosphate <=> Glycerone phosphate (R01015, EC 5.3.1.1). Catalysed by triosephosphate isomerase (TIM): FNU76_02970.
6. D-Glyceraldehyde 3-phosphate <=> 3-Phospho-D-glyceroyl phosphate. D-Glyceraldehyde 3-phosphate + Orthophosphate + NAD+ <=> 3-Phospho-D-glyceroyl phosphate + NADH + H+ (R01061, EC 1.2.1.12). Catalysed by glyceraldehyde 3-phosphate dehydrogenase (phosphorylating): gap (FNU76_11415), gap (FNU76_23330).
7. 3-Phospho-D-glyceroyl phosphate <=> 3-Phospho-D-glycerate. ATP + 3-Phospho-D-glycerate <=> ADP + 3-Phospho-D-glyceroyl phosphate (R01512, EC 2.7.2.3). Catalysed by phosphoglycerate kinase: FNU76_11420.
8. 3-Phospho-D-glycerate <=> 2-Phospho-D-glycerate. 2-Phospho-D-glycerate <=> 3-Phospho-D-glycerate (R01518, EC 5.4.2.12). Catalysed by 2,3-bisphosphoglycerate-independent phosphoglycerate mutase: FNU76_22360.

This pathway is Metabolic pathways - Chitinimonas arctica.
KEGG pathway cari01100
Class: Pathway map
